Arginine and proline metabolism in Plasmodium vivax
Subsystem of Plasmodium vivax Sal-1_GCF_000002415.2.seed (wupeng1998/PEAR), a genome-scale metabolic model of Plasmodium vivax. It holds 13 reactions and 3 genes.
The model file names no subsystems; reactions are grouped by the subsystem or pathway that their identifiers have in BiGG, VMH, KEGG or MetaCyc, so a group may be only a fragment of its pathway.

1. L-Proline:NADP+ 5-oxidoreductase, EC 1.5.1.2
   NADP + L-Proline <=> NADPH + 2 H+ + 1-Pyrroline-5-carboxylate  (cytosol)
   Genes: XP_001616363.1

2. L-Proline:NAD+ 5-oxidoreductase, EC 1.5.1.2
   NAD + L-Proline <=> NADH + 2 H+ + 1-Pyrroline-5-carboxylate  (cytosol)
   Genes: XP_001616363.1

3. Acetyl-CoA:L-glutamate N-acetyltransferase, EC 2.3.1.1
   Acetyl-CoA + L-Glutamate => CoA + H+ + N-Acetyl-L-glutamate  (cytosol)
   Genes: XP_001613943.1

4. N2-Acetyl-L-ornithine:L-glutamate N-acetyltransferase, EC 2.3.1.35
   L-Glutamate + N-Acetylornithine <=> Ornithine + N-Acetyl-L-glutamate  (cytosol)
   Genes: XP_001613943.1

5. L-Ornithine:2-oxo-acid aminotransferase, EC 2.6.1.13
   2-Oxoglutarate + Ornithine <=> L-Glutamate + L-Glutamate5-semialdehyde  (cytosol)
   Genes: XP_001616111.1

6. ATP:L-glutamate 5-phosphotransferase, EC 2.7.2.11
   ATP + L-Glutamate => L-Glutamyl 5-phosphate + ADP  (cytosol)

7. L-glutamate-5-semialdehyde:NADP+ 5-oxidoreductase (phosphorylating), EC 1.2.1.41
   NADPH + H+ + L-Glutamyl 5-phosphate => NADP + Phosphate + L-Glutamate5-semialdehyde  (cytosol)

8. L-glutamate 5-semialdehyde dehydratase (spontaneous)
   L-Glutamate5-semialdehyde => H2O + H+ + 1-Pyrroline-5-carboxylate  (cytosol)

9. L-ornithine carboxy-lyase (putrescine-forming), EC 4.1.1.17
   Ornithine + H+ => CO2 + Putrescine  (cytosol)

10. carboxyspermidine:NADP+ oxidoreductase, EC 1.5.1.-, 1.5.1.43
   NADPH + H+ + Putrescine + L-Aspartate4-semialdehyde => H2O + NADP + (2S)-2-amino-5-[(3-aminopropyl)amino]pentanoate  (cytosol)

11. carboxyspermidine carboxy-lyase (spermidine-forming), EC 4.1.1.-, 4.1.1.96
   (2S)-2-amino-5-[(3-aminopropyl)amino]pentanoate + H+ => CO2 + Spermidine  (cytosol)

12. L-Arginine:4-aminobutanoate amidinotransferase, EC 2.1.4.1
   Ornithine + 4-Guanidinobutanoate => L-Arginine + GABA  (cytosol)

13. 4-Guanidinobutanoate amidinohydrolase, EC 3.5.3.7
   GABA + Urea => 4-Guanidinobutanoate + H2O  (cytosol)

Genes: XP_001613943.1, XP_001616363.1, XP_001616111.1